Beta oxidation of unsaturated fatty acids (n-9) (mitochondrial) in Homo sapiens
Subsystem of blankName (saracardoso/Metabolic_Models), a genome-scale metabolic model of Homo sapiens. It holds 21 reactions and 14 genes.

- (13Z)-docosenoyl-CoA + FAD → FADH2 + trans,cis-2,13-docosadienoyl-CoA in the mitochondria. MAR03218 (EC 1.3.8.7, 1.3.8.8, 1.3.8.9, 1.3.99.-), encoded by ACADVL or ACADL or ACADM or ACAD9.
- H2O + trans,cis-2,13-docosadienoyl-CoA → 3(S)-hydroxy-13-cis-docosenoyl-CoA in the mitochondria. MAR03219 (EC 4.2.1.17), encoded by HADHA and EHHADH and ECHS1.
- 3(S)-hydroxy-13-cis-docosenoyl-CoA + NAD+ → 3-oxo-13cis-docosenoyl-CoA + H+ + NADH in the mitochondria. MAR03220 (EC 1.1.1.35, 1.1.1.211), encoded by HSD17B10 and HADHA and HADH.
- 3-oxo-13cis-docosenoyl-CoA + CoA → (11Z)-eicosenoyl-CoA + acetyl-CoA in the mitochondria. MAR03221 (EC 2.3.1.16, 1.1.1.211), encoded by HADHA and HADHB and ACAA2.
- (11Z)-eicosenoyl-CoA + FAD → FADH2 + trans,cis-2,11-eicosadienoyl-CoA in the mitochondria. MAR03222 (EC 1.3.8.7, 1.3.8.8, 1.3.8.9, 1.3.99.-), encoded by ACADVL or ACADL or ACADM or ACAD9.
- H2O + trans,cis-2,11-eicosadienoyl-CoA → 3(S)-hydroxy-11-cis-eicosenoyl-CoA in the mitochondria. MAR03223 (EC 4.2.1.17), encoded by HADHA and EHHADH and ECHS1.
- 3(S)-hydroxy-11-cis-eicosenoyl-CoA + NAD+ → 3-oxo-11-cis-eicosenoyl-CoA + H+ + NADH in the mitochondria. MAR03224 (EC 1.1.1.35, 1.1.1.211), encoded by HSD17B10 and HADHA and HADH.
- 3-oxo-11-cis-eicosenoyl-CoA + CoA → acetyl-CoA + oleoyl-CoA in the mitochondria. MAR03225 (EC 2.3.1.16, 1.1.1.211), encoded by HADHA and HADHB and ACAA2.
- FAD + oleoyl-CoA → FADH2 + trans,cis-octadeca-2,9-dienoyl-CoA in the mitochondria. MAR03226 (EC 1.3.8.7, 1.3.8.8, 1.3.8.9, 1.3.99.-), encoded by ACADVL or ACADL or ACADM or ACAD9.
- H2O + trans,cis-octadeca-2,9-dienoyl-CoA → (S)-3-hydroxyoleyleoyl-CoA in the mitochondria. MAR03227 (EC 4.2.1.17), encoded by HADHA and EHHADH and ECHS1.
- (S)-3-hydroxyoleyleoyl-CoA + NAD+ → 3-oxooleoyl-CoA + H+ + NADH in the mitochondria. MAR03228 (EC 1.1.1.35, 1.1.1.211), encoded by HSD17B10 and HADHA and HADH.
- 3-oxooleoyl-CoA + CoA → 7-hexadecenoyl-CoA + acetyl-CoA in the mitochondria. MAR03229 (EC 2.3.1.16, 1.1.1.211), encoded by HADHA and HADHB and ACAA2.
- 7-hexadecenoyl-CoA + FAD → FADH2 + trans,cis-hexadeca-2,7-dienoyl-CoA in the mitochondria. MAR03230 (EC 1.3.8.7, 1.3.8.8, 1.3.8.9, 1.3.99.-), encoded by ACADVL or ACADL or ACADM or ACAD9. PMID 1047780, 8973539, 11135616.
- H2O + trans,cis-hexadeca-2,7-dienoyl-CoA → (S)-3-hydroxy-7-hexadecenoyl-CoA in the mitochondria. MAR03231 (EC 4.2.1.17), encoded by HADHA and EHHADH and ECHS1. PMID 9920399, 10407780, 9568246, 7923814.
- (S)-3-hydroxy-7-hexadecenoyl-CoA + NAD+ → 3-oxo-7-hexadecenoyl-CoA + H+ + NADH in the mitochondria. MAR03232 (EC 1.1.1.35, 1.1.1.211), encoded by HSD17B10 and HADHA and HADH. PMID 7923814, 8319713, 11427448, 9920399.
- 3-oxo-7-hexadecenoyl-CoA + CoA → 5-tetradecenoyl-CoA + acetyl-CoA in the mitochondria. MAR03233 (EC 2.3.1.16, 1.1.1.211), encoded by HADHA and HADHB and ACAA2. PMID 7923814, 9920399, 9568246.
- 5-tetradecenoyl-CoA + FAD → FADH2 + trans,cis-myristo-2,5-dienoyl-CoA in the mitochondria. MAR03234 (EC 1.3.8.7, 1.3.8.8, 1.3.8.9, 1.3.99.-), encoded by ACADVL or ACADL or ACADM or ACAD9. PMID 1047780, 8973539, 11135616.
- H2O + trans,cis-myristo-2,5-dienoyl-CoA → cis-(3S)-hydroxytetradec-5-enoyl-CoA in the mitochondria. MAR03235 (EC 4.2.1.17), encoded by HADHA and EHHADH and ECHS1. PMID 9568246, 7923814, 9920399, 10407780.
- cis-(3S)-hydroxytetradec-5-enoyl-CoA + NAD+ → 3-oxomyrist-5-enoyl-CoA + H+ + NADH in the mitochondria. MAR03236 (EC 1.1.1.35, 1.1.1.211), encoded by HSD17B10 and HADHA and HADH. PMID 8319713, 11427448, 9920399, 7923814.
- 3-oxomyrist-5-enoyl-CoA + CoA → (3Z)-dodecenoyl-CoA + acetyl-CoA in the mitochondria. MAR03237 (EC 2.3.1.16, 1.1.1.211), encoded by HADHA and HADHB and ACAA2. PMID 9920399, 9568246, 7923814.
- (2E)-dodecenoyl-CoA ⇌ (3Z)-dodecenoyl-CoA in the mitochondria. MAR03239 (EC 5.3.3.8, 5.3.3.-), encoded by ECH1 or ECI1 or ECI2. PMID 8486162.

Genes: ACADVL, ACADL, ACADM, ACAD9, HADHA, EHHADH, ECHS1, HSD17B10, HADH, HADHB, ACAA2, ECH1, ECI1, ECI2